2-Oxocarboxylic acid metabolism - Rufibacter radiotolerans
KEGG pathway ruf01210
Organism: Rufibacter radiotolerans (Prokaryotes > Bacteria > Bacteroidota > Rufibacter)
Derived from the reference map by orthology, which does not show that the pathway is active here.
Only part of this genome's gene assignments is listed here.
Class: Pathway map

Citrate cycle, first carbon oxidation, oxaloacetate => 2-oxoglutarate (module M00010, complete in this genome)
Step 1: Oxaloacetate + Acetyl-CoA => Citrate. Citrate + CoA <=> Acetyl-CoA + H2O + Oxaloacetate (R00351, EC 2.3.3.1). Catalysed by citrate synthase: gltA (TH63_08295).
Step 2: Citrate => Isocitrate. Citrate <=> cis-Aconitate + H2O (R01325, EC 4.2.1.3). Catalysed by aconitate hydratase: TH63_10405. Then: Isocitrate <=> cis-Aconitate + H2O (R01900, EC 4.2.1.3). Catalysed by aconitate hydratase: TH63_10405. Alternatively: Citrate <=> Isocitrate (R01324, EC 4.2.1.3). Catalysed by aconitate hydratase: TH63_10405.
Step 3: Isocitrate => 2-Oxoglutarate. Isocitrate + NADP+ <=> Oxalosuccinate + NADPH + H+ (R01899, EC 1.1.1.42). Catalysed by isocitrate dehydrogenase: TH63_14735. Then: Oxalosuccinate <=> 2-Oxoglutarate + CO2 (R00268, EC 1.1.1.42). Catalysed by isocitrate dehydrogenase: TH63_14735. Alternatively: Isocitrate + NADP+ <=> 2-Oxoglutarate + CO2 + NADPH + H+ (R00267, EC 1.1.1.42). Catalysed by isocitrate dehydrogenase: TH63_14735. Alternatively: Isocitrate + NAD+ <=> 2-Oxoglutarate + CO2 + NADH + H+ (R00709, EC 1.1.1.41). Catalysed by isocitrate dehydrogenase (NAD+): TH63_17080.

Pyruvate oxidation, pyruvate => acetyl-CoA (module M00307, complete in this genome)
Step 1: Pyruvate + Thiamin diphosphate => 2-(alpha-Hydroxyethyl)thiamine diphosphate. Pyruvate + Thiamin diphosphate <=> 2-(alpha-Hydroxyethyl)thiamine diphosphate + CO2 (R00014, EC 1.2.4.1, 2.2.1.6). Catalysed by pyruvate dehydrogenase E1 component subunit alpha: TH63_09315, TH63_17600; pyruvate dehydrogenase E1 component subunit beta: TH63_05830, TH63_09320; acetolactate synthase I/II/III large subunit: TH63_04410; acetolactate synthase I/III small subunit: TH63_04415.
Step 2: 2-(alpha-Hydroxyethyl)thiamine diphosphate + Enzyme N6-(lipoyl)lysine <=> [Dihydrolipoyllysine-residue acetyltransferase] S-acetyldihydrolipoyllysine + Thiamin diphosphate (R03270, EC 1.2.4.1). Catalysed by pyruvate dehydrogenase E1 component subunit alpha: TH63_09315, TH63_17600; pyruvate dehydrogenase E1 component subunit beta: TH63_05830, TH63_09320.
Step 3: [Dihydrolipoyllysine-residue acetyltransferase] S-acetyldihydrolipoyllysine => Acetyl-CoA + Enzyme N6-(dihydrolipoyl)lysine. Acetyl-CoA + Enzyme N6-(dihydrolipoyl)lysine <=> CoA + [Dihydrolipoyllysine-residue acetyltransferase] S-acetyldihydrolipoyllysine (R02569, EC 2.3.1.12). Catalysed by pyruvate dehydrogenase E2 component (dihydrolipoyllysine-residue acetyltransferase): TH63_05605, TH63_09325.
  Alternative to steps 1-3: Pyruvate => Acetyl-CoA. Pyruvate + CoA + NAD+ <=> Acetyl-CoA + CO2 + NADH + H+ (R00209, EC 1.2.1.104). Catalysed by pyruvate dehydrogenase E1 component subunit alpha: TH63_09315, TH63_17600; pyruvate dehydrogenase E1 component subunit beta: TH63_05830, TH63_09320; dihydrolipoyl dehydrogenase: TH63_03370, TH63_19225; pyruvate dehydrogenase E2 component (dihydrolipoyllysine-residue acetyltransferase): TH63_05605, TH63_09325. Alternatively: 2 Reduced ferredoxin + Acetyl-CoA + CO2 + 2 H+ <=> 2 Oxidized ferredoxin + Pyruvate + CoA (R01196, EC 1.2.7.1, 1.2.7.11). Catalysed by 2-oxoglutarate/2-oxoacid ferredoxin oxidoreductase subunit alpha: TH63_05155; 2-oxoglutarate/2-oxoacid ferredoxin oxidoreductase subunit beta: TH63_05150; pyruvate-ferredoxin/flavodoxin oxidoreductase: TH63_05160. Alternatively: Pyruvate + CoA + Oxidized flavodoxin <=> Acetyl-CoA + CO2 + Reduced flavodoxin (R10866, EC 1.2.8.1). Catalysed by pyruvate-ferredoxin/flavodoxin oxidoreductase: TH63_05160.
Step 4: Enzyme N6-(dihydrolipoyl)lysine => Enzyme N6-(lipoyl)lysine. Enzyme N6-(dihydrolipoyl)lysine + NAD+ <=> Enzyme N6-(lipoyl)lysine + NADH + H+ (R07618, EC 1.8.1.4). Catalysed by dihydrolipoyl dehydrogenase: TH63_03370, TH63_19225.

Valine/isoleucine biosynthesis, pyruvate => valine / 2-oxobutanoate => isoleucine (module M00019, partly present)
Step 1: Pyruvate => (S)-2-Acetolactate. (S)-2-Acetolactate + CO2 <=> 2 Pyruvate (R00226, EC 2.2.1.6). Catalysed by acetolactate synthase I/II/III large subunit: TH63_04410; acetolactate synthase I/III small subunit: TH63_04415.
Step 2: (S)-2-Acetolactate <=> 3-Hydroxy-3-methyl-2-oxobutanoic acid (R05071, EC 1.1.1.86). Catalysed by ketol-acid reductoisomerase: TH63_04420.
Step 3: 3-Hydroxy-3-methyl-2-oxobutanoic acid => (R)-2,3-Dihydroxy-3-methylbutanoate. (R)-2,3-Dihydroxy-3-methylbutanoate + NADP+ <=> 3-Hydroxy-3-methyl-2-oxobutanoic acid + NADPH + H+ (R04440, EC 1.1.1.86). Catalysed by ketol-acid reductoisomerase: TH63_04420.
  Alternative to steps 2-3: (S)-2-Acetolactate => (R)-2,3-Dihydroxy-3-methylbutanoate. (R)-2,3-Dihydroxy-3-methylbutanoate + NADP+ <=> (S)-2-Acetolactate + NADPH + H+ (R04439, EC 1.1.1.86). Catalysed by ketol-acid reductoisomerase: TH63_04420.
Step 4: (R)-2,3-Dihydroxy-3-methylbutanoate => 3-Methyl-2-oxobutanoic acid. Reaction R04441.
Step 5: 3-Methyl-2-oxobutanoic acid <=> L-Valine. L-Valine + 2-Oxoglutarate <=> 3-Methyl-2-oxobutanoic acid + L-Glutamate (R01214, EC 2.6.1.42). Catalysed by branched-chain amino acid aminotransferase: TH63_04745, TH63_12340.
Step 6: New starting compound: 2-Oxobutanoate => (S)-2-Aceto-2-hydroxybutanoate. Pyruvate + 2-Oxobutanoate <=> (S)-2-Aceto-2-hydroxybutanoate + CO2 (R08648, EC 2.2.1.6). Catalysed by acetolactate synthase I/II/III large subunit: TH63_04410; acetolactate synthase I/III small subunit: TH63_04415.
Step 7: (S)-2-Aceto-2-hydroxybutanoate <=> (R)-3-Hydroxy-3-methyl-2-oxopentanoate (R05069, EC 1.1.1.86). Catalysed by ketol-acid reductoisomerase: TH63_04420.
Step 8: (R)-3-Hydroxy-3-methyl-2-oxopentanoate => (R)-2,3-Dihydroxy-3-methylpentanoate. (R)-2,3-Dihydroxy-3-methylpentanoate + NADP+ <=> (R)-3-Hydroxy-3-methyl-2-oxopentanoate + NADPH + H+ (R05068, EC 1.1.1.86). Catalysed by ketol-acid reductoisomerase: TH63_04420.
Step 9: (R)-2,3-Dihydroxy-3-methylpentanoate => (S)-3-Methyl-2-oxopentanoic acid. Reaction R05070.
Step 10: (S)-3-Methyl-2-oxopentanoic acid <=> L-Isoleucine. L-Isoleucine + 2-Oxoglutarate <=> (S)-3-Methyl-2-oxopentanoic acid + L-Glutamate (R02199, EC 2.6.1.42). Catalysed by branched-chain amino acid aminotransferase: TH63_04745, TH63_12340.

Ornithine biosynthesis, glutamate => ornithine (module M00028, partly present)
Step 1: L-Glutamate => N-Acetyl-L-glutamate. Reaction R00259.
Step 2: N-Acetyl-L-glutamate => N-Acetyl-L-glutamate 5-phosphate. ATP + N-Acetyl-L-glutamate <=> ADP + N-Acetyl-L-glutamate 5-phosphate (R02649, EC 2.7.2.8). Catalysed by acetylglutamate kinase: TH63_01970.
Step 3: N-Acetyl-L-glutamate 5-phosphate => N-Acetyl-L-glutamate 5-semialdehyde. N-Acetyl-L-glutamate 5-semialdehyde + Orthophosphate + NADP+ <=> N-Acetyl-L-glutamate 5-phosphate + NADPH + H+ (R03443, EC 1.2.1.38). Catalysed by N-acetyl-gamma-glutamyl-phosphate reductase: TH63_01985.
Step 4: N-Acetyl-L-glutamate 5-semialdehyde => N-Acetylornithine. N-Acetylornithine + 2-Oxoglutarate <=> N-Acetyl-L-glutamate 5-semialdehyde + L-Glutamate (R02283, EC 2.6.1.11). Catalysed by acetylornithine/N-succinyldiaminopimelate aminotransferase: TH63_01980.
Step 5: N-Acetylornithine => L-Ornithine. N-Acetylornithine + H2O <=> Acetate + L-Ornithine (R00669, EC 3.5.1.16). Catalysed by acetylornithine deacetylase: TH63_01960.

Isoleucine biosynthesis, pyruvate => 2-oxobutanoate (module M00535, partly present)
Step 1: Pyruvate => (R)-2-Methylmalate. Reaction R07399.
Step 2: (R)-2-Methylmalate => 2-Methylmaleate. (R)-2-Methylmalate <=> 2-Methylmaleate + H2O (R03896, EC 4.2.1.35). Catalysed by 3-isopropylmalate/(R)-2-methylmalate dehydratase large subunit: TH63_04390; 3-isopropylmalate/(R)-2-methylmalate dehydratase small subunit: TH63_04395.
Step 3: 2-Methylmaleate => D-erythro-3-Methylmalate. 2-Methylmaleate + H2O <=> D-erythro-3-Methylmalate (R03898, EC 4.2.1.35). Catalysed by 3-isopropylmalate/(R)-2-methylmalate dehydratase large subunit: TH63_04390; 3-isopropylmalate/(R)-2-methylmalate dehydratase small subunit: TH63_04395.
Step 4: D-erythro-3-Methylmalate => 2-Oxobutanoate. 2-Oxobutanoate + CO2 + NADH + H+ <=> D-erythro-3-Methylmalate + NAD+ (R00994, EC 1.1.1.85). Catalysed by 3-isopropylmalate dehydrogenase: TH63_04400.

Leucine biosynthesis, 2-oxoisovalerate => 2-oxoisocaproate (module M00432, partly present)
Step 1: 3-Methyl-2-oxobutanoic acid + Acetyl-CoA => alpha-Isopropylmalate. Reaction R01213.
Step 2: alpha-Isopropylmalate => (2R,3S)-3-Isopropylmalate. alpha-Isopropylmalate <=> 2-Isopropylmaleate + H2O (R03968, EC 4.2.1.33). Catalysed by 3-isopropylmalate/(R)-2-methylmalate dehydratase large subunit: TH63_04390; 3-isopropylmalate/(R)-2-methylmalate dehydratase small subunit: TH63_04395. Then: (2R,3S)-3-Isopropylmalate <=> 2-Isopropylmaleate + H2O (R04001, EC 4.2.1.33). Catalysed by 3-isopropylmalate/(R)-2-methylmalate dehydratase large subunit: TH63_04390; 3-isopropylmalate/(R)-2-methylmalate dehydratase small subunit: TH63_04395.
Step 3: (2R,3S)-3-Isopropylmalate => 4-Methyl-2-oxopentanoate. (2R,3S)-3-Isopropylmalate + NAD+ <=> (2S)-2-Isopropyl-3-oxosuccinate + NADH + H+ (R04426, EC 1.1.1.85). Catalysed by 3-isopropylmalate dehydrogenase: TH63_04400. Then: 4-Methyl-2-oxopentanoate + CO2 <=> (2S)-2-Isopropyl-3-oxosuccinate (R01652). Non-enzymatic.

Further reactions
  L-Aspartate => 4-Phospho-L-aspartate. ATP + L-Aspartate <=> ADP + 4-Phospho-L-aspartate (R00480, EC 2.7.2.4). Catalysed by aspartate kinase: TH63_09570, TH63_12610.
  4-Phospho-L-aspartate => L-Aspartate 4-semialdehyde. L-Aspartate 4-semialdehyde + Orthophosphate + NADP+ <=> 4-Phospho-L-aspartate + NADPH + H+ (R02291, EC 1.2.1.11). Catalysed by aspartate-semialdehyde dehydrogenase: TH63_00645.
  2-Oxoglutarate <=> L-Glutamate. L-Alanine + 2-Oxoglutarate <=> Pyruvate + L-Glutamate (R00258, EC 2.6.1.2). Catalysed by alanine-synthesizing transaminase: TH63_01845.
  Links 2-Oxoglutarate + L-Phenylalanine and L-Glutamate + Phenylpyruvate. L-Phenylalanine + 2-Oxoglutarate <=> Phenylpyruvate + L-Glutamate (R00694, EC 2.6.1.1). Catalysed by aspartate aminotransferase: TH63_03175, TH63_08505.
  Links 2-Oxoglutarate + L-Tyrosine and L-Glutamate + 3-(4-Hydroxyphenyl)pyruvate. L-Tyrosine + 2-Oxoglutarate <=> 3-(4-Hydroxyphenyl)pyruvate + L-Glutamate (R00734, EC 2.6.1.1). Catalysed by aspartate aminotransferase: TH63_03175, TH63_08505.
  2-Oxoglutarate => Succinyl-CoA. 2 Reduced ferredoxin + Succinyl-CoA + CO2 + 2 H+ <=> 2 Oxidized ferredoxin + 2-Oxoglutarate + CoA (R01197, EC 1.2.7.11, 1.2.7.3). Catalysed by 2-oxoglutarate/2-oxoacid ferredoxin oxidoreductase subunit alpha: TH63_05155; 2-oxoglutarate/2-oxoacid ferredoxin oxidoreductase subunit beta: TH63_05150.
  2-Oxoglutarate => Succinyl-CoA. 2-Oxoglutarate + CoA + NAD+ <=> Succinyl-CoA + CO2 + NADH + H+ (R08549, EC 1.2.1.105). Catalysed by 2-oxoglutarate dehydrogenase E1 component: TH63_19215; dihydrolipoyl dehydrogenase: TH63_03370, TH63_19225; 2-oxoglutarate dehydrogenase E2 component (dihydrolipoamide succinyltransferase): TH63_13075, TH63_19220.
  2-Oxoadipate => Glutaryl-CoA. 2-Oxoadipate + CoA + NAD+ <=> Glutaryl-CoA + CO2 + NADH + H+ (R01933, EC 1.2.1.-). Catalysed by dihydrolipoyl dehydrogenase: TH63_03370, TH63_19225; 2-oxoglutarate dehydrogenase E2 component (dihydrolipoamide succinyltransferase): TH63_13075, TH63_19220.
  3-Methyl-2-oxobutanoic acid => 2-Methylpropanoyl-CoA. 3-Methyl-2-oxobutanoic acid + CoA + NAD+ <=> 2-Methylpropanoyl-CoA + CO2 + NADH + H+ (R01210, EC 1.2.1.25). Catalysed by dihydrolipoyl dehydrogenase: TH63_03370, TH63_19225; 2-oxoisovalerate dehydrogenase E1 component: TH63_07390, TH63_19095.
  2-Oxobutanoate <=> (S)-2-Aminobutanoate. (S)-2-Aminobutanoate + 2-Oxoglutarate <=> 2-Oxobutanoate + L-Glutamate (R10991, EC 2.6.1.42). Catalysed by branched-chain amino acid aminotransferase: TH63_04745, TH63_12340.
  (S)-3-Methyl-2-oxopentanoic acid => (S)-2-Methylbutanoyl-CoA. (S)-3-Methyl-2-oxopentanoic acid + CoA + NAD+ <=> (S)-2-Methylbutanoyl-CoA + CO2 + NADH + H+ (R03171, EC 1.2.1.25). Catalysed by dihydrolipoyl dehydrogenase: TH63_03370, TH63_19225; 2-oxoisovalerate dehydrogenase E1 component: TH63_07390, TH63_19095.
  Oxaloacetate <=> L-Aspartate. L-Aspartate + 2-Oxoglutarate <=> Oxaloacetate + L-Glutamate (R00355, EC 2.6.1.1). Catalysed by aspartate aminotransferase: TH63_03175, TH63_08505.
  alpha-Isopropylmalate => (2R,3S)-3-Isopropylmalate. (2R,3S)-3-Isopropylmalate <=> alpha-Isopropylmalate (R10170, EC 4.2.1.33). Catalysed by 3-isopropylmalate/(R)-2-methylmalate dehydratase large subunit: TH63_04390; 3-isopropylmalate/(R)-2-methylmalate dehydratase small subunit: TH63_04395.
  (2R,3S)-3-Isopropylmalate => 4-Methyl-2-oxopentanoate. (2R,3S)-3-Isopropylmalate + NAD+ <=> 4-Methyl-2-oxopentanoate + CO2 + NADH + H+ (R10052, EC 1.1.1.85). Catalysed by 3-isopropylmalate dehydrogenase: TH63_04400.
  4-Methyl-2-oxopentanoate <=> L-Leucine. L-Leucine + 2-Oxoglutarate <=> 4-Methyl-2-oxopentanoate + L-Glutamate (R01090, EC 2.6.1.42). Catalysed by branched-chain amino acid aminotransferase: TH63_04745, TH63_12340.
  4-Methyl-2-oxopentanoate => 3-Methylbutanoyl-CoA. 4-Methyl-2-oxopentanoate + CoA + NAD+ <=> 3-Methylbutanoyl-CoA + CO2 + NADH + H+ (R01651, EC 1.2.1.25). Catalysed by dihydrolipoyl dehydrogenase: TH63_03370, TH63_19225; 2-oxoisovalerate dehydrogenase E1 component: TH63_07390, TH63_19095.
  2-(2'-Methylthio)ethylmalic acid <=> 3-(2'-Methylthio)ethylmalic acid (R08620, EC 4.2.1.170). Catalysed by 3-isopropylmalate/(R)-2-methylmalate dehydratase large subunit: TH63_04390.
  Links 2-Oxo-5-methylthiopentanoic acid and Homomethionine. 2-Oxo-5-methylthiopentanoic acid + L-Amino acid <=> Homomethionine + 2-Oxo acid (R08622, EC 2.6.1.-). Catalysed by branched-chain amino acid aminotransferase: TH63_04745, TH63_12340.
  2-(3'-Methylthio)propylmalic acid <=> 3-(3'-Methylthio)propylmalic acid (R08624, EC 4.2.1.170). Catalysed by 3-isopropylmalate/(R)-2-methylmalate dehydratase large subunit: TH63_04390.
  Links 2-Oxo-6-methylthiohexanoic acid and Dihomomethionine. 2-Oxo-6-methylthiohexanoic acid + L-Amino acid <=> Dihomomethionine + 2-Oxo acid (R08626, EC 2.6.1.-). Catalysed by branched-chain amino acid aminotransferase: TH63_04745, TH63_12340.
  2-(4'-Methylthio)butylmalic acid <=> 3-(4'-Methylthio)butylmalic acid (R08628, EC 4.2.1.170). Catalysed by 3-isopropylmalate/(R)-2-methylmalate dehydratase large subunit: TH63_04390.
  2-(5'-Methylthio)pentylmalic acid <=> 3-(5'-Methylthio)pentylmalic acid (R08634, EC 4.2.1.170). Catalysed by 3-isopropylmalate/(R)-2-methylmalate dehydratase large subunit: TH63_04390.
  2-(6'-Methylthio)hexylmalic acid <=> 3-(6'-Methylthio)hexylmalic acid (R08641, EC 4.2.1.170). Catalysed by 3-isopropylmalate/(R)-2-methylmalate dehydratase large subunit: TH63_04390.
  2-(7'-Methylthio)heptylmalic acid <=> 3-(7'-Methylthio)heptylmalic acid (R08645, EC 4.2.1.170). Catalysed by 3-isopropylmalate/(R)-2-methylmalate dehydratase large subunit: TH63_04390.

Modules complete in this genome
  Citrate cycle, first carbon oxidation, oxaloacetate => 2-oxoglutarate (M00010)
  Citrate cycle, second carbon oxidation, 2-oxoglutarate => oxaloacetate (M00011)
  Pyruvate oxidation, pyruvate => acetyl-CoA (M00307)
